One subsystem of iCTH754 (maranasgroup/iCTH669), a genome-scale metabolic model of an organism or community that the file does not name: 4 reactions and 2 genes.
The model file names no subsystems; reactions are grouped by the subsystem or pathway that their identifiers have in BiGG, VMH, KEGG or MetaCyc, so a group may be only a fragment of its pathway.

1. Enoyl-coa hydratase, 3-Hydroxyisovaleryl-CoA forming, EC 4.2.1.17
   3 Hydroxyisovaleryl CoA c ⇌ Dimethylacryloyl CoA c + H2O_c + H plus c  (cytosol)
   Genes: CLO1313_RS11745_CDS_1

2. Aldehyde dehydrogenase (NAD+), EC 1.2.1.3
   H2O_c + 3 Oxo 2 methylpropanoate c + NAD_c → 2 H plus c + Methylmalonate_c + NADH_c  (cytosol)
   Genes: CLO1313_RS14795_CDS_1

3. 2 Methylprop 2 enoyl CoA  2 Methylbut 2 enoyl CoA, EC 4.2.1.17
   2 methyl 3 hydroxy butyryl CoA c ⇌ Tiglyl CoA c + H2O_c  (cytosol)
   Genes: CLO1313_RS11745_CDS_1

4. Methylmalonate-semialdehyde dehydrogenase (acylating), EC 1.2.1.27
   CoA_c + 3 Oxo 2 methylpropanoate c + NAD_c → CO2_c + NADH_c + Propionyl CoA c  (cytosol)

Genes: CLO1313_RS14795_CDS_1, CLO1313_RS11745_CDS_1

Subsystem: Valine, leucine and isoleucine degradation